One subsystem of KBase model GCF_000015445.1, a genome-scale metabolic model of Bartonella bacilliformis KC583: 12 reactions and 9 genes.
The model file names no subsystems; reactions are grouped by the subsystem or pathway that their identifiers have in BiGG, VMH, KEGG or MetaCyc, so a group may be only a fragment of its pathway.

reaction | equation | compartment | EC | gene rule | PMID
(S)-malate:NAD+ oxidoreductase | NAD + L-Malate ⇌ NADH + Oxaloacetate + H+ | cytosol | 1.1.1.299, 1.1.1.37 | mdh [BARBAKC583_RS00120] | -
acetyl-CoA:oxaloacetate C-acetyltransferase (thioester-hydrolysing) | H2O + Acetyl-CoA + Oxaloacetate → CoA + H+ + Citrate | cytosol | 2.3.3.1, 2.3.3.16, 2.3.3.3 | gltA [BARBAKC583_RS02885] | -
citrate hydro-lyase (cis-aconitate-forming) | Citrate ⇌ H2O + cis-Aconitate | cytosol | 4.2.1.3, 4.2.1.4 | acnA [BARBAKC583_RS06245] | -
isocitrate hydro-lyase (cis-aconitate-forming) | Isocitrate ⇌ H2O + cis-Aconitate | cytosol | 4.2.1.3 | acnA [BARBAKC583_RS06245] | -
Succinate:CoA ligase (ADP-forming) | ATP + CoA + Succinate ⇌ ADP + Phosphate + Succinyl-CoA | cytosol | 6.2.1.5 | sucD [BARBAKC583_RS00130] and sucC [BARBAKC583_RS00125] | -
succinyl-CoA:enzyme N6-(dihydrolipoyl)lysine S-succinyltransferase | Succinyl-CoA + Dihydrolipoamide ⇌ CoA + S-Succinyldihydrolipoamide | cytosol | 2.3.1.61 | odhB [BARBAKC583_RS00140] | -
3-Carboxy-1-hydroxypropyl-ThPP:lipoamde | Lipoamide + 3-Carboxy-1-hydroxypropyl-ThPP ⇌ TPP + S-Succinyldihydrolipoamide | cytosol | 1.2.4.2 | BARBAKC583_RS00135 | -
2-Oxoglutarate:Thiamin diphosphate 2-oxidoreductase(decarboxylating | 2-Oxoglutarate + TPP + H+ → CO2 + 3-Carboxy-1-hydroxypropyl-ThPP | cytosol | 1.2.4.2 | BARBAKC583_RS00135 | -
(S)-malate hydro-lyase (fumarate-forming) | L-Malate ⇌ H2O + Fumarate | cytosol | 4.2.1.2 | fumC [BARBAKC583_RS05745] | -
Isocitrate:NADP+ oxidoreductase (decarboxylating) | NADP + Isocitrate ⇌ NADPH + H+ + Oxalosuccinate | cytosol | 1.1.1.42 | BARBAKC583_RS03615 | -
oxalosuccinate carboxy-lyase (2-oxoglutarate-forming) | H+ + Oxalosuccinate → CO2 + 2-Oxoglutarate | cytosol | 1.1.1.42, 4.1.1.- | BARBAKC583_RS03615 | -
Pyruvate:carbon-dioxide ligase (ADP-forming) | ATP + Pyruvate + H2CO3 → ADP + Phosphate + Oxaloacetate + H+ | cytosol | 6.4.1.1 | - | -

Subsystem: Citrate cycle (TCA cycle)